One subsystem of AGORA 1.03 Fusobacterium nucleatum subsp. vincentii 3_1_27, a genome-scale metabolic model of Fusobacterium nucleatum subsp. vincentii 3_1_27: 17 reactions and 20 genes.

1. D-glycero-D-manno-hepose 1-phosphate adenyltransferase, EC 2.7.7.70
   ATP + D-Glycero-D-manno-heptose 1-phosphate + proton -> ADP-D-glycero-D-manno-heptose + Diphosphate  (cytosol)
   Genes: 469602.3.peg.1010 or 469602.3.peg.144

2. ADP-D-glycero-D-manno-heptose epimerase, EC 5.1.3.20
   ADP-D-glycero-D-manno-heptose -> ADP-L-glycero-D-manno-heptose  (cytosol)
   Genes: 469602.3.peg.1592

3. heptosyltransferase II (LPS core synthesis), EC 2
   ADP-L-glycero-D-manno-heptose + heptosyl-kdo2-lipidA -> ADP + proton + heptosyl-heptosyl-kdo2-lipidA  (cytosol)
   Genes: 469602.3.peg.1355 and 469602.3.peg.1357 and 469602.3.peg.1358

4. LPS heptose kinase II (LPS core synthesis)
   ATP + heptosyl-phospho-heptosyl-heptosyl-kdo2-lipidA -> ADP + proton + phospho-heptosyl-phospho-heptosyl-heptosyl-kdo2-lipidA  (cytosol)
   Genes: 469602.3.peg.1356 or (469602.3.peg.702 and 469602.3.peg.703)

5. 3-deoxy-D-manno-octulosonic-acid 8-phosphate synthease, reversible
   D-Arabinose 5-phosphate + Water + Phosphoenolpyruvate <-> 3-Deoxy-D-manno-octulosonate 8-phosphate + hydrogenphosphate  (cytosol)
   Genes: 469602.3.peg.718

6. 3-deoxy-manno-octulosonate-8-phosphatase, EC 3.1.3.45
   Water + 3-Deoxy-D-manno-octulosonate 8-phosphate -> 3-Deoxy-D-manno-2-octulosonate + hydrogenphosphate  (cytosol)
   Genes: 469602.3.peg.565

7. 3-deoxy-manno-octulosonate cytidylyltransferase, EC 2.7.7.38
   CTP + 3-Deoxy-D-manno-2-octulosonate -> CMP-3-deoxy-D-manno-octulosonate + Diphosphate  (cytosol)
   Genes: 469602.3.peg.1149

8. 3-deoxy-D-manno-octulosonic acid transferase
   CMP-3-deoxy-D-manno-octulosonate + KDO-lipid IV(A) <-> CMP + proton + KDO(2)-lipid IV(A)  (cytosol)
   Genes: 469602.3.peg.15

9. Endotoxin Synthesis (lauroyl transferase), EC 2.3.1.241
   Dodecanoyl-ACP (n-C12:0ACP) + KDO(2)-lipid IV(A) -> acyl carrier protein + KDO(2)-lipid IV(A) with laurate  (cytosol)
   Genes: 469602.3.peg.930

10. 3-deoxy-D-manno-octulosonic acid transferase, EC 2.4.99.12
   CMP-3-deoxy-D-manno-octulosonate + 2,3,23-Tetrakis(beta-hydroxymyristoyl)-D-glucosaminyl-1,6-beta-D-glucosamine 1,4-bisphosphate -> CMP + proton + KDO-lipid IV(A)  (cytosol)
   Genes: 469602.3.peg.15

11. sedoheptulose 7-phosphate isomerase (reversible)
   Sedoheptulose 7-phosphate <-> D-Glycero-D-manno-heptose 7-phosphate  (cytosol)
   Genes: 469602.3.peg.1396

12. D-glycero-D-manno-heptose 7-phosphate kinase
   ATP + D-Glycero-D-manno-heptose 7-phosphate -> ADP + D-Glycero-D-manno-heptose 1,7-bisphosphate + proton  (cytosol)
   Genes: 469602.3.peg.1010 or 469602.3.peg.144

13. dTDP-4-dehydrorhamnose reductase, reversible
   dTDP-4-dehydro-6-deoxy-L-mannose(2-) + proton + Nicotinamide adenine dinucleotide phosphate - reduced <-> dTDP-L-rhamnose + Nicotinamide adenine dinucleotide phosphate  (cytosol)
   Genes: 469602.3.peg.1595

14. UDP-3-O-acetylglucosamine deacetylase, EC 3.5.1.108
   Water + UDP-3-O-(3-hydroxytetradecanoyl)-N-acetylglucosamine -> acetate + UDP-3-O-(3-hydroxytetradecanoyl)-D-glucosamine  (cytosol)
   Genes: 469602.3.peg.1321

15. UDP-3-O-(3-hydroxymyristoyl)glucosamine acyltransferase, EC 2.3.1.191
   (R)-3-Hydroxytetradecanoyl-[acyl-carrier protein] + UDP-3-O-(3-hydroxytetradecanoyl)-D-glucosamine -> acyl carrier protein + proton + UDP-2,3-bis(3-hydroxytetradecanoyl)glucosamine  (cytosol)
   Genes: 469602.3.peg.77

16. Lipid A disaccaride synthase, EC 2.4.1.182
   2,3-Bis(3-hydroxytetradecanoyl)-beta-D-glucosaminyl 1-phosphate + UDP-2,3-bis(3-hydroxytetradecanoyl)glucosamine -> proton + Lipid A Disaccharide + UDP  (cytosol)
   Genes: 469602.3.peg.1317

17. Tetraacyldisaccharide 4kinase, EC 2.7.1.130
   ATP + Lipid A Disaccharide -> ADP + proton + 2,3,23-Tetrakis(beta-hydroxymyristoyl)-D-glucosaminyl-1,6-beta-D-glucosamine 1,4-bisphosphate  (cytosol)
   Genes: 469602.3.peg.832

Subsystem: Lipopolysaccharide biosynthesis